A KEGG organism pathway
Organism: Cyanobacterium sp. IPPAS B-1200 (Prokaryotes > Bacteria > Cyanobacteriota > Cyanobacterium)
The steps and any description are KEGG's general ones. This genome's genes are matched to them by orthology.
Only part of this genome's gene assignments is listed here.

[Reactions]
* L-Glutamate <=> Ammonia + 2-Oxoglutarate. L-Glutamate + NADP+ + H2O <=> 2-Oxoglutarate + Ammonia + NADPH + H+ (R00248, EC 1.4.1.13). Catalysed by glutamate synthase (NADPH) small chain: gltD (A5482_007415).
* L-Glutamine + 2-Oxoglutarate => L-Glutamate. 2 L-Glutamate + NADP+ <=> L-Glutamine + 2-Oxoglutarate + NADPH + H+ (R00114, EC 1.4.1.13). Catalysed by glutamate synthase (NADPH) small chain: gltD.
* L-Glutamine => Ammonia + L-Glutamate. L-Glutamine + H2O <=> L-Glutamate + Ammonia (R00256, EC 3.5.1.2, 6.3.5.5). Catalysed by carbamoyl-phosphate synthase large subunit: carB (A5482_000870); carbamoyl-phosphate synthase small subunit: carA (A5482_003210); phosphoribosylformylglycinamidine synthase subunit PurQ / glutaminase: purQ (A5482_003520).
* L-Glutamine => Carbamoyl phosphate. 2 ATP + L-Glutamine + HCO3- + H2O <=> 2 ADP + Orthophosphate + L-Glutamate + Carbamoyl phosphate (R00575, EC 6.3.5.5). Catalysed by carbamoyl-phosphate synthase large subunit: carB; carbamoyl-phosphate synthase small subunit: carA.
* L-Glutamine => D-Glucosamine 6-phosphate. L-Glutamine + D-Fructose 6-phosphate <=> L-Glutamate + D-Glucosamine 6-phosphate (R00768, EC 2.6.1.16). Catalysed by glutamine---fructose-6-phosphate transaminase (isomerizing): glmS (A5482_008460).
* L-Glutamine => 5-Phosphoribosylamine. 5-Phosphoribosylamine + Diphosphate + L-Glutamate <=> L-Glutamine + 5-Phospho-alpha-D-ribose 1-diphosphate + H2O (R01072, EC 2.4.2.14). Catalysed by amidophosphoribosyltransferase: purF (A5482_011720).
* (S)-1-Pyrroline-5-carboxylate <=> L-Glutamate. (S)-1-Pyrroline-5-carboxylate + NAD+ + 2 H2O <=> L-Glutamate + NADH + H+ (R00707, EC 1.2.1.88). Catalysed by RHH-type transcriptional regulator, proline utilization regulon repressor / proline dehydrogenase / delta 1-pyrroline-5-carboxylate dehydrogenase: pruA (A5482_002625).
* (S)-1-Pyrroline-5-carboxylate <=> L-Glutamate. (S)-1-Pyrroline-5-carboxylate + NADP+ + 2 H2O <=> L-Glutamate + NADPH + H+ (R00708, EC 1.2.1.88). Catalysed by RHH-type transcriptional regulator, proline utilization regulon repressor / proline dehydrogenase / delta 1-pyrroline-5-carboxylate dehydrogenase: pruA.
* Pyruvate => L-Alanine. L-Alanine + NAD+ + H2O <=> Pyruvate + Ammonia + NADH + H+ (R00396, EC 1.4.1.1). Catalysed by alanine dehydrogenase: ald (A5482_004130).
* L-Aspartate => Oxaloacetate. L-Aspartate + H2O + Oxygen <=> Oxaloacetate + Ammonia + Hydrogen peroxide (R00357, EC 1.4.3.16). Catalysed by L-aspartate oxidase: nadB (A5482_010160).
* N6-(1,2-Dicarboxyethyl)-AMP => Fumarate. N6-(1,2-Dicarboxyethyl)-AMP <=> Fumarate + AMP (R01083, EC 4.3.2.2). Catalysed by adenylosuccinate lyase: purB (A5482_007840).
* N-(L-Arginino)succinate => Fumarate. N-(L-Arginino)succinate <=> Fumarate + L-Arginine (R01086, EC 4.3.2.1). Catalysed by argininosuccinate lyase: argH (A5482_011780).

This pathway is Alanine, aspartate and glutamate metabolism - Cyanobacterium sp. IPPAS B-1200.
KEGG pathway cyr00250
Class: Metabolism > Amino acid metabolism
